Ascorbate and aldarate metabolism in Enterobacter cloacae
Subsystem of 550.0 (lanl/friendlyNets), a genome-scale metabolic model of Enterobacter cloacae. It holds 5 reactions and 3 genes.
The model file names no subsystems; reactions are grouped by the subsystem or pathway that their identifiers have in BiGG, VMH, KEGG or MetaCyc, so a group may be only a fragment of its pathway.

1. galactarate hydro-lyase (5-dehydro-4-deoxy-D-glucarate-forming), EC 4.2.1.42
   D-Mucic acid → 5-Dehydro-4-deoxy-D-glucarate + H2O  (cytosol)
   Genes: UYT30222.1

2. 5-Dehydro-4-deoxy-D-glucarate tartronate-semialdehyde-lyase, EC 4.1.2.20
   5-Dehydro-4-deoxy-D-glucarate ⇌ Pyruvate + Tartronate semialdehyde  (cytosol)
   Genes: UYT30843.1

3. rxn02346, EC 4.1.2.20
   Pyruvate + Tartronate semialdehyde ⇌ 2-Dehydro-3-deoxy-D-glucarate  (cytosol)
   Genes: UYT30843.1

4. D-glucarate hydro-lyase, EC 4.2.1.40
   D-Glucarate → 2-Dehydro-3-deoxy-D-glucarate + H2O  (cytosol)
   Genes: UYT30600.1

5. D-Glucarate hydro-lyase, EC 4.2.1.40
   D-Glucarate → H2O + 5-Dehydro-4-deoxy-D-glucarate  (cytosol)
   Genes: UYT30600.1

Genes: UYT30222.1, UYT30600.1, UYT30843.1